One subsystem of ModelinRefCondition_e4p (SystemsBioinformatics/cbmpy), a genome-scale metabolic model of an organism or community that the file does not name: 6 reactions.
The model file names no subsystems; reactions are grouped by the subsystem or pathway that their identifiers have in BiGG, VMH, KEGG or MetaCyc, so a group may be only a fragment of its pathway.

reaction | equation | compartment | EC | gene rule | PMID
alanine racemase | L-Alanine <-> D-Alanine | cytosol | 5.1.1.1 | - | -
aspartate-semialdehyde dehydrogenase, irreversible | H+ + NADPH + 4-Phospho-L-aspartate -> NADP+ + Phosphate + L-Aspartate 4-semialdehyde | cytosol | - | - | -
L-asparaginase | H2O + L-Asparagine -> L-Aspartate + Ammonium | cytosol | 3.5.1.1, 3.5.1.38, 3.5.5.4 | - | -
aspartate transaminase | 2-Oxoglutarate + L-Aspartate <-> L-Glutamate + Oxaloacetate | cytosol | 2.6.1.1 | - | -
L-aspartate oxidase | L-Aspartate + H2O + O2 -> Ammonium + Oxaloacetate + Hydrogen peroxide | cytosol | 1.4.3.16, 1.4.3.2 | - | -
asparagine synthase (glutamine-hydrolysing) | ATP + H2O + L-Glutamine + L-Aspartate -> H+ + Diphosphate + L-Glutamate + AMP + L-Asparagine | cytosol | 6.3.5.4 | - | -

Subsystem: Alanine and Aspartate Metabolism